Riboflavin metabolism in Lactobacillus rhamnosus (strain ATCC 53103 / GG)
Subsystem of Path2Models BMID000000142530, a genome-scale metabolic model of Lactobacillus rhamnosus (strain ATCC 53103 / GG). It holds 3 reactions and 2 genes.
The model assigns no subsystems; reactions are grouped by the KEGG pathway of their KEGG reaction, so a group may be only a fragment of its pathway. Arrows are two-way because the pipeline did not curate directions.

reaction | equation | compartment | EC | gene rule | PMID
MNXR55426_i: ATP:FMN adenylyltransferase | H(+) + ATP + flavin mononucleotide <-> diphosphate(3-) + FAD | intracellular | 2.7.7.2 | LRHM_1545 or MetaCyc_GCGS_1589_MONOMER | -
MNXR55877_i: ATP:riboflavin 5'-phosphotransferase | H(+) + flavin mononucleotide + ADP <-> riboflavin + ATP | intracellular | 2.7.1.26 | LRHM_1545 | -
MNXR57281_i: CTP:riboflavin 5'-phosphotransferase | H(+) + CDP + flavin mononucleotide <-> riboflavin + CTP(3-) | intracellular | 2.7.1.161 | LRHM_1545 | -

Genes: LRHM_1545, MetaCyc_GCGS_1589_MONOMER